One subsystem of Generated by homology with MetaCyc database (JunGeng/Microbiota-D3), a genome-scale metabolic model of Mitsuokella multacida DSM 20544: 4 reactions and 5 genes.

- (S)-dihydroorotate + H2O <-> N-carbamoyl-L-aspartate + H+ in the system. dihydroorotase;dihydrooratase (EC 3.5.2.3), encoded by MITSMUL_RS03000 [WP_005839815.1].
- carbamoyl phosphate + L-aspartate <-> N-carbamoyl-L-aspartate + H+ + phosphate in the system. aspartate carbamoyltransferase;aspartate transcarbamylase (EC 2.1.3.2), encoded by MITSMUL_RS02995 [WP_040635369.1].
- 2 ATP + L-glutamine + hydrogencarbonate + H2O -> 2 ADP + carbamoyl phosphate + L-glutamate + 2 H+ + phosphate in the system. carbamoyl phosphate synthase;carbamoyl-phosphate synthetase;carbamoyl phosphate synthetase;glutamine-dependent carbamoyl-phosphate synthase;carbamoyl-phosphate synthase (glutamine-hydrolysing) (EC 6.3.5.5), encoded by carA [WP_005839816.1] or carB [WP_040635371.1].
- orotidine 5'-phosphate + H+ -> CO2 + UMP in the system. orotidine-5'-phosphate decarboxylase;orotidine 5'-phosphate decarboxylase (EC 4.1.1.23), encoded by pyrF [WP_005839824.1].

Genes: MITSMUL_RS03000, MITSMUL_RS02995, carA, carB, pyrF

Subsystem: UMP biosynthesis II